# Biosynthesis of various siderophores - Bacillus anthracis A0248
KEGG pathway bai00975
Organism: Bacillus anthracis A0248 (Prokaryotes > Bacteria > Bacilli > Bacillus)
Projected from a reference pathway through KEGG orthologs, so not all of it need apply to this organism.
Class: Metabolism > Biosynthesis of other secondary metabolites

Petrobactin biosynthesis, spermidine => petrobactin (module M01060, partly present)
1. 3-Dehydroshikimate => 3,4-Dihydroxybenzoate. 3-Dehydroshikimate <=> 3,4-Dihydroxybenzoate + H2O (R01627, EC 4.2.1.118). Catalysed by 3-dehydroshikimate dehydratase: asbF (BAA_2054).
2. 3,4-Dihydroxybenzoate => (3,4-Dihydroxybenzoyl)adenylate. ATP + 3,4-Dihydroxybenzoate <=> Diphosphate + (3,4-Dihydroxybenzoyl)adenylate (R12576, EC 6.2.1.62). Catalysed by 3,4-dihydroxybenzoate---[aryl-carrier protein] ligase: asbC (BAA_2051).
3. (3,4-Dihydroxybenzoyl)adenylate => 3,4-Dihydroxybenzoyl-[aryl-carrier protein]. (3,4-Dihydroxybenzoyl)adenylate + Aryl-carrier protein <=> AMP + 3,4-Dihydroxybenzoyl-[aryl-carrier protein] (R12577, EC 6.2.1.62). Catalysed by 3,4-dihydroxybenzoate---[aryl-carrier protein] ligase: asbC.
4. New starting compound: Spermidine + Citrate => N-Citryl-spermidine. Spermidine + Citrate + ATP <=> N-Citryl-spermidine + AMP + Diphosphate (R12596, EC 6.3.2.-). Catalysed by spermidine-citrate ligase: asbA (BAA_2049).
5. N-Citryl-spermidine => N8,N'8-Citryl-bis(spermidine). N-Citryl-spermidine + Spermidine + ATP <=> N8,N'8-Citryl-bis(spermidine) + AMP + Diphosphate (R12598, EC 6.3.2.-). Catalysed by 3,4-dihydroxybenzoyl-citryl-spermidine/N-citryl-spermidine--spermidine ligase: asbB (BAA_2050).
6. N8,N'8-Citryl-bis(spermidine) => N1-(3,4-Dihydroxybenzoyl)-N8,N'8-citryl-bis(spermidine). N8,N'8-Citryl-bis(spermidine) + 3,4-Dihydroxybenzoyl-[aryl-carrier protein] <=> N1-(3,4-Dihydroxybenzoyl)-N8,N'8-citryl-bis(spermidine) + Aryl-carrier protein (R12600). Catalysed by petrobactin synthase: asbE (BAA_2053).
7. From the product of step 4: N-Citryl-spermidine + 3,4-Dihydroxybenzoyl-[aryl-carrier protein] => N1-(3,4-Dihydroxybenzoyl)-N8-citryl spermidine. N-Citryl-spermidine + 3,4-Dihydroxybenzoyl-[aryl-carrier protein] <=> N1-(3,4-Dihydroxybenzoyl)-N8-citryl spermidine + Aryl-carrier protein (R12597). Catalysed by petrobactin synthase: asbE.
8. N1-(3,4-Dihydroxybenzoyl)-N8-citryl spermidine => N1-(3,4-Dihydroxybenzoyl)-N8,N'8-citryl-bis(spermidine). N1-(3,4-Dihydroxybenzoyl)-N8-citryl spermidine + Spermidine + ATP <=> N1-(3,4-Dihydroxybenzoyl)-N8,N'8-citryl-bis(spermidine) + AMP + Diphosphate (R12599, EC 6.3.2.-). Catalysed by 3,4-dihydroxybenzoyl-citryl-spermidine/N-citryl-spermidine--spermidine ligase: asbB.
9. N1-(3,4-Dihydroxybenzoyl)-N8,N'8-citryl-bis(spermidine) => Petrobactin. N1-(3,4-Dihydroxybenzoyl)-N8,N'8-citryl-bis(spermidine) + 3,4-Dihydroxybenzoyl-[aryl-carrier protein] <=> Petrobactin + Aryl-carrier protein (R12601). Catalysed by petrobactin synthase: asbE.

Further reactions
- Links L-Aspartate 4-semialdehyde and L-2,4-Diaminobutanoate. L-Glutamate + L-Aspartate 4-semialdehyde <=> 2-Oxoglutarate + L-2,4-Diaminobutanoate (R06977, EC 2.6.1.76). Catalysed by diaminobutyrate-2-oxoglutarate transaminase: BAA_3347.
